Tyrosine metabolism in Saccharomyces cerevisiae S288C
Subsystem of The Consensus Genome-Scale Metabolic Model of Yeast (hongzhonglu/digital_cell_course), a genome-scale metabolic model of Saccharomyces cerevisiae S288C. It holds 10 reactions and 7 genes.

reaction | equation | compartment | EC | gene rule | PMID
aldehyde dehydrogenase (tryptophol, NAD) | H+ + indol-3-ylacetaldehyde + NADH => NAD + tryptophol | cytoplasm | 1.1.1.-, 1.1.1.1, 1.1.1.284 | ADH5 or SFA1 or ADH1 | 12702265
aldehyde dehydrogenase (tryptophol, NAD) | H+ + indol-3-ylacetaldehyde + NADH => NAD + tryptophol | mitochondrion | 1.1.1.1 | ADH4 or ADH3 | 12499363
formaldehyde dehydrogenase | formaldehyde + glutathione + NAD => H+ + NADH + S-formylglutathione | cytoplasm | 1.1.1.-, 1.1.1.1, 1.1.1.284 | SFA1 | -
tyrosine transaminase | 3-(4-hydroxyphenyl)pyruvate + L-glutamate <=> 2-oxoglutarate + L-tyrosine | cytoplasm | 2.6.1.39, 2.6.1.57 | ARO8 | 9491082, 9491083
tyrosine transaminase | 3-(4-hydroxyphenyl)pyruvate + L-glutamate => 2-oxoglutarate + L-tyrosine | peroxisome | 2.6.1.1 | AAT2 | -
acid phosphatase / phosphotransferase | H2O + O(4)-phospho-L-tyrosine => L-tyrosine + phosphate | cytoplasm | - | - | -
4-Hydroxyphenylpyruvate:oxygen oxidoreductase (hydroxylating,decarboxylating) | 3-(4-hydroxyphenyl)pyruvate + oxygen => CO2 + homogentisate | cytoplasm | 1.13.11.27 | - | -
Homogentisate:oxygen 1,2-oxidoreductase (decyclizing) | oxygen + homogentisate => H+ + 4-maleylacetoacetate | cytoplasm | 1.13.11.5 | - | -
4-Maleylacetoacetate cis-trans-isomerase | 4-maleylacetoacetate => 4-fumarylacetoacetate | cytoplasm | 5.2.1.2 | - | -
4-fumarylacetoacetate fumarylhydrolase | H2O + 4-fumarylacetoacetate => fumarate + H+ + acetoacetate | cytoplasm | 3.7.1.2 | - | -